A KEGG organism pathway
Organism: Erythrobacter sp. 3-20A1M (Prokaryotes > Bacteria > Alphaproteobacteria > Erythrobacter)
Projected from a reference pathway through KEGG orthologs, so not all of it need apply to this organism.
Only part of this genome's gene assignments is listed here.

Reactions
  Trinitrotoluene => 4-Hydroxylamino-2,6-dinitrotoluene. Trinitrotoluene + 2 NADPH + 2 H+ <=> 4-Hydroxylamino-2,6-dinitrotoluene + 2 NADP+ + H2O (R08014, EC 1.-.-.-). Catalysed by N-ethylmaleimide reductase: F7D01_05525.
  Trinitrotoluene => 4-Hydroxylamino-2,6-dinitrotoluene. Trinitrotoluene + 2 NADH + 2 H+ <=> 4-Hydroxylamino-2,6-dinitrotoluene + 2 NAD+ + H2O (R08017, EC 1.-.-.-). Catalysed by N-ethylmaleimide reductase: F7D01_05525.
  Trinitrotoluene => 2-Hydroxylamino-4,6-dinitrotoluene. Trinitrotoluene + 2 NADH + 2 H+ <=> 2-Hydroxylamino-4,6-dinitrotoluene + 2 NAD+ + H2O (R08042, EC 1.-.-.-). Catalysed by N-ethylmaleimide reductase: F7D01_05525.

The pathway described above: Nitrotoluene degradation - Erythrobacter sp. 3-20A1M
KEGG pathway eryz00633
Class: Metabolism > Xenobiotics biodegradation and metabolism
